iCN718 strain model 1100841.3: Fatty acid biosynthesis
Organism: Acinetobacter baumannii strain 1100841.3
4 reactions and 16 genes.

- Acetyl-CoA + ATP C10H12N5O13P3 + Bicarbonate -> ADP C10H12N5O10P2 + H+ + Malonyl CoA C24H33N7O19P3S + Phosphate in the cytosol. Acetyl-CoA carboxylase (EC 6.4.1.2), encoded by (ABAYE0614 or ABAYE1537 or ABAYE1538 or ABAYE3153) and (ABAYE1537 or ABAYE2291 or ABAYE2438).
- Acyl carrier protein + Malonyl CoA C24H33N7O19P3S -> CoA + Malonyl-[acyl-carrier protein] in the cytosol. Malonyl-CoA-ACP transacylase (EC 2.3.1.-, 2.3.1.0, 2.3.1.39), encoded by ABAYE2227 or ABAYE2993.
- Acyl carrier protein + Acetyl-CoA -> Acetyl-ACP + CoA in the cytosol. Acetyl-CoA ACP transacylase (EC 2.3.1.-, 2.3.1.179, 2.3.1.180), encoded by ABAYE2562.
- Acyl carrier protein + Propanoyl-CoA -> CoA + Propanoyl-ACP in the cytosol. PPACO, encoded by ABAYE1514 or ABAYE1706 or ABAYE2246 or (ABAYE2992 and ABAYE3250 and ABAYE2951 and ABAYE2562 and ABAYE1586).